Glyoxylate and dicarboxylate metabolism in an organism or community that the file does not name
Subsystem of Model Exported from COBRA Toolbox (emilpaulitz/PCM), a genome-scale metabolic model of an organism or community that the file does not name. It holds 11 reactions and 4 genes.

1. oxalyl-CoA carboxy-lyase (formyl-CoA-forming)
   Oxalyl-CoA → Formyl-CoA + CO2, carbon dioxide  (chloroplast)
   Note: Evidence and GPR from Uniprot or BRENDA

2. methylmalonyl-CoA epimerase
   (R)-Methylmalonyl-CoA → (S)-Methylmalonyl-CoA  (chloroplast)
   Note: Evidence and GPR from Uniprot or BRENDA

3. L-glutamate:ferredoxin oxidoreductase (transaminating), EC 1.4.7.1
   alpha-Ketoglutarate, 2-Oxoglutarate + Glutamine + 2 H+, proton + 2 Reduced ferredoxin → 2 Glutamate + 2 Oxidized ferredoxin  (chloroplast)
   Genes: ATN13_2G40270

4. L-glutamate:ferredoxin oxidoreductase (transaminating), EC 1.4.7.1
   alpha-Ketoglutarate, 2-Oxoglutarate + Glutamine + 2 H+, proton + 2 Reduced ferredoxin → 2 Glutamate + 2 Oxidized ferredoxin  (chloroplast)
   Genes: ATN13_5G13020

5. L-glutamate:ferredoxin oxidoreductase (transaminating), EC 1.4.7.1
   alpha-Ketoglutarate, 2-Oxoglutarate + Glutamine + 2 H+, proton + 2 Reduced ferredoxin → 2 Glutamate + 2 Oxidized ferredoxin  (chloroplast)
   Genes: ATN13_5G52560

6. acetyl-CoA:oxaloacetate C-acetyltransferase (thioester-hydrolysing), EC 2.3.3.1, 2.3.3.3, 2.3.3.5, 2.3.3.16
   H2O, water + [FA0705] CoA 2:0 [Acetyl coenzyme A] + Oxaloacetate → H+, proton + Citrate + CoA  (chloroplast)

7. citrate hydro-lyase (cis-aconitate-forming), EC 4.2.1.3
   Citrate → H2O, water + cis-Aconitate  (chloroplast)
   Genes: ATN13_2G13780

8. 10-formyltetrahydrofolate amidohydrolase
   H2O, water + 10-Formyltetrahydrofolate → Formate + H+, proton + 5,6,7,8-Tetrahydrofolate  (chloroplast)
   Note: Evidence and GPR from Uniprot or BRENDA

9. citrate hydro-lyase (cis-aconitate-forming) (reversible), EC 4.2.1.3
   H2O, water + cis-Aconitate → Citrate  (chloroplast)
   Genes: ATN13_2G13780

10. isocitrate hydro-lyase (cis-aconitate-forming) (reversible), EC 4.2.1.3
   H2O, water + cis-Aconitate → Isocitrate  (chloroplast)
   Genes: ATN13_2G13780

11. isocitrate hydro-lyase (cis-aconitate-forming), EC 4.2.1.3
   Isocitrate → H2O, water + cis-Aconitate  (chloroplast)
   Genes: ATN13_2G13780

Genes: ATN13_2G40270, ATN13_5G13020, ATN13_5G52560, ATN13_2G13780